One subsystem of reconC (gabrielatof/MCF7-Fn-MetabolicModel), a genome-scale metabolic model of Homo sapiens: 3 reactions and 4 genes.

- ATP(4-) + D-galactose → ADP(3-) + H+ + alpha-D-galactose 1-phosphate(2-) in the cytoplasm. galactokinase (EC 2.7.1.6), encoded by GALK1 [HGNC:4118] or GALK2 [HGNC:4119]. PMID 4371022. INVALID ECO TERM: IFH
- alpha-D-galactose 1-phosphate(2-) + UDP-D-glucose(2-) ⇌ UDP-D-galactose(2-) + alpha-D-glucose 1-phosphate(2-) in the cytoplasm. UDPglucose--hexose-1-phosphate uridylyltransferase (EC 2.7.7.12), encoded by GALT [HGNC:4135]. PMID 12923184.
- UDP-D-glucose(2-) ⇌ UDP-D-galactose(2-) in the cytoplasm. UDPglucose 4-epimerase (EC 5.1.3.2), encoded by GALE [HGNC:4116]. PMID 11117433. used yeast system to overexpress gene to determine mutant kinetic properties

Genes: GALK1, GALK2, GALE, GALT

Subsystem: Galactose metabolism